Glycine, serine and threonine metabolism in Lactiplantibacillus plantarum
Subsystem of Lactobacillus plantarum strain Nizo2889 (Tjmoutinho/Lactobacillus), a genome-scale metabolic model of Lactiplantibacillus plantarum. It holds 21 reactions and 29 genes.
The model file names no subsystems; reactions are grouped by the subsystem or pathway that their identifiers have in BiGG, VMH, KEGG or MetaCyc, so a group may be only a fragment of its pathway.

1. ATP:L-aspartate 4-phosphotransferase (rxn00337_c), EC 2.7.2.4
   ATP + L-Aspartate ⇌ ADP + 4-Phospho-L-aspartate  (cytosol)
   Genes: (1590_._221_._peg_._1943 or 1590_._221_._peg_._2807) or 1590_._221_._peg_._457

2. L-Aspartate-4-semialdehyde:NADP+ oxidoreductase (phosphorylating) (rxn01643_c), EC 1.2.1.11
   NADPH + H+ + 4-Phospho-L-aspartate → NADP + Phosphate + L-Aspartate4-semialdehyde  (cytosol)
   Genes: 1590_._221_._peg_._2649 or 1590_._221_._peg_._2649

3. L-Homoserine:NAD+ oxidoreductase (rxn01301_c), EC 1.1.1.3
   NAD + L-Homoserine ⇌ NADH + H+ + L-Aspartate4-semialdehyde  (cytosol)
   Genes: (1590_._221_._peg_._1652 or 1590_._221_._peg_._2678) or (1590_._221_._peg_._1652 or 1590_._221_._peg_._2678)

4. L-Homoserine:NADP+ oxidoreductase (rxn01302_c), EC 1.1.1.3
   NADP + L-Homoserine ⇌ NADPH + H+ + L-Aspartate4-semialdehyde  (cytosol)
   Genes: (1590_._221_._peg_._1652 or 1590_._221_._peg_._2678) or (1590_._221_._peg_._1652 or 1590_._221_._peg_._2678)

5. ATP:(R)-glycerate 3-phosphotransferase (rxn01102_c), EC 2.7.1.31
   ATP + Glycerate ⇌ ADP + H+ + 3-Phosphoglycerate  (cytosol)
   Genes: 1590_._221_._peg_._1576

6. 3-Phospho-D-glycerate:NAD+ 2-oxidoreductase (rxn01101_c), EC 1.1.1.95
   NAD + 3-Phosphoglycerate ⇌ NADH + H+ + 3-Phosphonooxypyruvate  (cytosol)
   Genes: 1590_._221_._peg_._250 or 1590_._221_._peg_._3238

7. 3-Phosphoserine:2-oxoglutarate aminotransferase (rxn02914_c), EC 2.6.1.52
   2-Oxoglutarate + phosphoserine ⇌ L-Glutamate + 3-Phosphonooxypyruvate  (cytosol)
   Genes: 1590_._221_._peg_._251

8. D-Glycerate:NADP+ 2-oxidoreductase (rxn01013_c), EC 1.1.1.79, 1.1.1.81
   NADP + Glycerate ⇌ NADPH + H+ + Hydroxypyruvate  (cytosol)
   Genes: 1590_._221_._peg_._1766 or 1590_._221_._peg_._1766

9. D-Glycerate:NAD+ 2-oxidoreductase (rxn01011_c), EC 1.1.1.26, 1.1.1.29, 1.1.1.81
   NAD + Glycerate ⇌ NADH + H+ + Hydroxypyruvate  (cytosol)
   Genes: 1590_._221_._peg_._1766 or 1590_._221_._peg_._1766 or 1590_._221_._peg_._1766

10. ATP:L-homoserine O-phosphotransferase (rxn01300_c), EC 2.7.1.39
   ATP + L-Homoserine ⇌ ADP + H+ + O-Phospho-L-homoserine  (cytosol)
   Genes: 1590_._221_._peg_._1653

11. O-phospho-L-homoserine phosphate-lyase (adding water;L-threonine-forming) (rxn01069_c), EC 4.2.3.1, 4.2.99.2
   H2O + O-Phospho-L-homoserine → Phosphate + L-Threonine  (cytosol)
   Genes: 1590_._221_._peg_._3211

12. L-Arginine:glycine amidinotransferase (rxn00404_c), EC 2.1.4.1
   Glycine + L-Arginine ⇌ Ornithine + Glycocyamine  (cytosol)
   Genes: 1590_._221_._peg_._858

13. rxn12191 (rxn12191_c), EC 1.1.1.-, 1.1.1.1
   NADP + Choline ⇌ NADPH + H+ + Betaine aldehyde  (cytosol)
   Genes: 1590_._221_._peg_._1307 or 1590_._221_._peg_._2114 or 1590_._221_._peg_._2638 or 1590_._221_._peg_._357 or 1590_._221_._peg_._57 or 1590_._221_._peg_._935

14. choline dehydrogenase (rxn10770_c), EC 1.1.1.1
   NAD + Choline ⇌ NADH + H+ + Betaine aldehyde  (cytosol)
   Genes: 1590_._221_._peg_._1307 or 1590_._221_._peg_._2114 or 1590_._221_._peg_._2638 or 1590_._221_._peg_._357 or 1590_._221_._peg_._57 or 1590_._221_._peg_._935

15. L-cystathionine cysteine-lyase (deaminating; 2-oxobutanoate-forming) (rxn00742_c), EC 4.4.1.1
   H2O + Cystathionine → NH3 + L-Cysteine + 2-Oxobutyrate  (cytosol)
   Genes: 1590_._221_._peg_._289

16. L-serine hydro-lyase (adding hydrogen sulfide, L-cysteine-forming) (rxn05909_c), EC 4.2.1.22
   L-Serine + H+ + H2S ⇌ H2O + L-Cysteine  (cytosol)
   Genes: 1590_._221_._peg_._290

17. D-serine ammonia-lyase (rxn00166_c), EC 4.3.1.18
   D-Serine → NH3 + Pyruvate  (cytosol)
   Genes: 1590_._221_._peg_._3226

18. L-serine ammonia-lyase (rxn00165_c), EC 4.2.1.13, 4.3.1.17, 4.3.1.19
   L-Serine → NH3 + Pyruvate  (cytosol)
   Genes: 1590_._221_._peg_._483 and 1590_._221_._peg_._484

19. 5,10-Methylenetetrahydrofolate:glycine hydroxymethyltransferase (rxn00692_c), EC 2.1.2.1
   H2O + Glycine + 5-10-Methylenetetrahydrofolate ⇌ L-Serine + Tetrahydrofolate  (cytosol)
   Genes: 1590_._221_._peg_._2744

20. L-serine hydro-lyase [adding 1-C-(indol-3-yl)glycerol 3-phosphate; L-tryptophan and glyceraldehyde-3-phosphate-forming] (rxn01964_c), EC 4.2.1.20
   L-Serine + Indoleglycerol phosphate → H2O + L-Tryptophan + Glyceraldehyde3-phosphate  (cytosol)
   Genes: 1590_._221_._peg_._2447 and 1590_._221_._peg_._2448

21. S-aminomethyldihydrolipoylprotein:(6S)-tetrahydrofolate aminomethyltransferase (ammonia-forming) (rxn06600_c), EC 2.1.2.10
   Tetrahydrofolate + S-Aminomethyldihydrolipoylprotein → NH3 + 5-10-Methylenetetrahydrofolate + Dihydrolipolprotein  (cytosol)
   Genes: 1590_._221_._peg_._3177

Genes: 1590_._221_._peg_._483, 1590_._221_._peg_._484, 1590_._221_._peg_._1943, 1590_._221_._peg_._2807, 1590_._221_._peg_._457, 1590_._221_._peg_._1576, 1590_._221_._peg_._2744, 1590_._221_._peg_._1652, 1590_._221_._peg_._2678, 1590_._221_._peg_._2649, 1590_._221_._peg_._1766, 1590_._221_._peg_._1653, 1590_._221_._peg_._858, 1590_._221_._peg_._1307, 1590_._221_._peg_._2114, 1590_._221_._peg_._2638, 1590_._221_._peg_._357, 1590_._221_._peg_._57, 1590_._221_._peg_._935, 1590_._221_._peg_._3211, 1590_._221_._peg_._290, 1590_._221_._peg_._250, 1590_._221_._peg_._3238, 1590_._221_._peg_._3177, 1590_._221_._peg_._289, 1590_._221_._peg_._3226, 1590_._221_._peg_._2447, 1590_._221_._peg_._2448, 1590_._221_._peg_._251